Pathway: Citrate cycle (TCA cycle) - Bacillus sp. PVC-6B
KEGG pathway bapv00020
Organism: Bacillus sp. PVC-6B
Projected from a reference pathway through KEGG orthologs, so not all of it need apply to this organism.
Only part of this genome's gene assignments is listed here.
Class: Metabolism > Carbohydrate metabolism

[Reactions]
  2-Oxoglutarate + Thiamin diphosphate => 3-Carboxy-1-hydroxypropyl-ThPP. 2-Oxoglutarate + Thiamin diphosphate <=> 3-Carboxy-1-hydroxypropyl-ThPP + CO2 (R00621, EC 1.2.4.2). Catalysed by 2-oxoglutarate dehydrogenase E1 component: sucA (ACLOAS_09575).
  3-Carboxy-1-hydroxypropyl-ThPP + Enzyme N6-(lipoyl)lysine <=> [Dihydrolipoyllysine-residue succinyltransferase] S-succinyldihydrolipoyllysine + Thiamin diphosphate (R03316, EC 1.2.4.2). Catalysed by 2-oxoglutarate dehydrogenase E1 component: sucA.
  Enzyme N6-(dihydrolipoyl)lysine <=> Enzyme N6-(lipoyl)lysine. Enzyme N6-(dihydrolipoyl)lysine + NAD+ <=> Enzyme N6-(lipoyl)lysine + NADH + H+ (R07618, EC 1.8.1.4). Catalysed by dihydrolipoyl dehydrogenase: lpdA (ACLOAS_06570), lpdA (ACLOAS_10990).
  Succinyl-CoA <=> Succinate. ATP + Succinate + CoA <=> ADP + Orthophosphate + Succinyl-CoA (R00405, EC 6.2.1.5). Catalysed by succinyl-CoA synthetase alpha subunit: sucD (ACLOAS_07320); succinyl-CoA synthetase beta subunit: sucC (ACLOAS_07315).
  Fumarate <=> (S)-Malate. (S)-Malate <=> Fumarate + H2O (R01082, EC 4.2.1.2). Catalysed by fumarate hydratase, class II: fumC (ACLOAS_15125).
  Pyruvate + Thiamin diphosphate => 2-(alpha-Hydroxyethyl)thiamine diphosphate. Pyruvate + Thiamin diphosphate <=> 2-(alpha-Hydroxyethyl)thiamine diphosphate + CO2 (R00014, EC 1.2.4.1). Catalysed by pyruvate dehydrogenase E1 component subunit beta: pdhB (ACLOAS_06560).
  2-(alpha-Hydroxyethyl)thiamine diphosphate + Enzyme N6-(lipoyl)lysine <=> [Dihydrolipoyllysine-residue acetyltransferase] S-acetyldihydrolipoyllysine + Thiamin diphosphate (R03270, EC 1.2.4.1). Catalysed by pyruvate dehydrogenase E1 component subunit beta: pdhB.
  Pyruvate => Oxaloacetate. ATP + Pyruvate + HCO3- <=> ADP + Orthophosphate + Oxaloacetate (R00344, EC 6.4.1.1). Catalysed by pyruvate carboxylase: pyc (ACLOAS_06665).
